Citrate cycle (TCA cycle) in Phocaeicola coprophilus DSM 18228 = JCM 13818
Subsystem of . (ModelSEED/MicrobiomeNotebooks), a genome-scale metabolic model of Phocaeicola coprophilus DSM 18228 = JCM 13818. It holds 8 reactions and 11 genes.
The model file names no subsystems; reactions are grouped by the subsystem or pathway that their identifiers have in BiGG, VMH, KEGG or MetaCyc, so a group may be only a fragment of its pathway.

- NAD + L-Malate ⇌ NADH + Oxaloacetate + H+ in the cytosol. (S)-malate:NAD+ oxidoreductase (EC 1.1.1.299, 1.1.1.37), encoded by BCCKNC_07080.
- H2O + Acetyl-CoA + Oxaloacetate → CoA + H+ + Citrate in the cytosol. acetyl-CoA:oxaloacetate C-acetyltransferase (thioester-hydrolysing) (EC 2.3.3.1, 2.3.3.16, 2.3.3.3), encoded by BCCKNC_08925.
- Citrate ⇌ H2O + cis-Aconitate in the cytosol. citrate hydro-lyase (cis-aconitate-forming) (EC 4.2.1.3, 4.2.1.4), encoded by BCCKNC_08915.
- Isocitrate ⇌ H2O + cis-Aconitate in the cytosol. isocitrate hydro-lyase (cis-aconitate-forming) (EC 4.2.1.3), encoded by BCCKNC_08915.
- L-Malate ⇌ H2O + Fumarate in the cytosol. (S)-malate hydro-lyase (fumarate-forming) (EC 4.2.1.2), encoded by BCCKNC_02615.
- NADP + Isocitrate ⇌ NADPH + H+ + Oxalosuccinate in the cytosol. Isocitrate:NADP+ oxidoreductase (decarboxylating) (EC 1.1.1.42), encoded by BCCKNC_08920.
- H+ + Oxalosuccinate → CO2 + 2-Oxoglutarate in the cytosol. oxalosuccinate carboxy-lyase (2-oxoglutarate-forming) (EC 1.1.1.42, 4.1.1.-), encoded by BCCKNC_08920.
- CoA + 2-Oxoglutarate + 2 Oxidizedferredoxin → CO2 + H+ + Succinyl-CoA + 2 Reducedferredoxin in the cytosol. 2-oxoglutarate:ferredoxin oxidoreductase (decarboxylating) (EC 1.2.7.3), encoded by (BCCKNC_04205 or BCCKNC_10810) and (BCCKNC_04210 or BCCKNC_10805) and BCCKNC_10825 and (BCCKNC_04210 or BCCKNC_10820).